H. lacustris strain nies (asaldivar93/haematococcus_lacustris): G_Carbon fixation
Organism: an organism or community that the file does not name
4 reactions and 3 genes.
The model file names no subsystems; reactions are grouped by the subsystem or pathway that their identifiers have in BiGG, VMH, KEGG or MetaCyc, so a group may be only a fragment of its pathway.

- H+ + Bicarbonate -> CO2 + H2O in the chloroplast. carbonate dehydratase (HCO3 equilibration reaction), irreversible, chloroplast (EC 4.2.1.1), encoded by GFH06177.1 or GFH06177.1.
- H+ + Bicarbonate <-> CO2 + H2O in the cytoplasm. carbonic anhydrase (EC 4.2.1.1), encoded by GFH25088.1.
- H+ + Bicarbonate <-> CO2 + H2O in the mitochondrion. carbonate dehydratase (HCO3 equilibration reaction), irreversible, mitochondrial (EC 4.2.1.1), encoded by GFH06177.1 or GFH06177.1.
- CO2 + H2O + D-Ribulose 1,5-bisphosphate -> 2 3-Phospho-D-glycerate + 2 H+ in the chloroplast. ribulose-bisphosphate carboxylase (EC 4.1.1.39), encoded by GFH18086.1.

Genes: GFH06177.1, GFH25088.1, GFH18086.1